# Cardiolipin Biosynthesis CL(i-12:0/i-18:0/i-13:0/a-17:0) (SMP0053130, PW054038)

Organism: Homo sapiens
Category: Disease

## Description
Cardiolipin (CL) is an important component of the inner mitochondrial membrane where it constitutes about 20% of the total lipid composition. It is essential for the optimal function of numerous enzymes that are involved in mitochondrial energy metabolism. (Wikipedia) Cardiolipin biosynthesis occurs mainly in the mitochondria, but there also exists an alternative synthesis route for CDP-diacylglycerol that takes place in the endoplasmic reticulum. This second route may supplement this pathway. All membrane-localized enzymes are coloured dark green in the image. First, dihydroxyacetone phosphate (or glycerone phosphate) from glycolysis is used by the cytosolic enzyme glycerol-3-phosphate dehydrogenase [NAD(+)] to synthesize sn-glycerol 3-phosphate. Second, the mitochondrial outer membrane enzyme glycerol-3-phosphate acyltransferase esterifies an acyl-group to the sn-1 position of sn-glycerol 3-phosphate to form 1-acyl-sn-glycerol 3-phosphate (lysophosphatidic acid or LPA). Third, the enzyme 1-acyl-sn-glycerol-3-phosphate acyltransferase converts LPA into phosphatidic acid (PA or 1,2-diacyl-sn-glycerol 3-phosphate) by esterifying an acyl-group to the sn-2 position of the glycerol backbone. PA is then transferred to the inner mitochondrial membrane to continue cardiolipin synthesis. Fourth, magnesium-dependent phosphatidate cytidylyltransferase catalyzes the conversion of PA into CDP-diacylglycerol. Fifth, CDP-diacylglycerol--glycerol-3-phosphate 3-phosphatidyltransferase synthesizes phosphatidylglycerophosphate (PGP). Sixth, phosphatidylglycerophosphatase and protein-tyrosine phosphatase dephosphorylates PGP to form phosphatidylglycerol (PG). Last, cardiolipin synthase catalyzes the synthesis of cardiolipin by transferring a phosphatidyl group from a second CDP-diacylglycerol to PG. It requires a divalent metal cation cofactor. Newly synthesized cardiolipins undergo remodeling, a process carried out by the enzyme tafazzin. A mutated tafazzin gene disrupts this post-synthetic remodeling and causes Barth syndrome (BTHS), an X-linked human disease (PMID: 16973164). BTHS patients seem to lack acyl specificity and consequently, many potential cardiolipin species can exist (PMID: 16226238).

## Reactions
1. NADH + Dihydroxyacetone phosphate + Hydrogen Ion => NAD + Glycerol 3-phosphate; catalyst: Glycerol-3-phosphate dehydrogenase [NAD(+)], cytoplasmic (GPD1)
2. Isododecanoyl-CoA + Glycerol 3-phosphate => Coenzyme A + LPA(i-12:0/0:0); catalyst: Glycerol-3-phosphate acyltransferase 1, mitochondrial (GPAM)
3. LPA(i-12:0/0:0) + Isooctadecanoyl-CoA => Coenzyme A + PA(i-12:0/i-18:0); catalyst: 1-acyl-sn-glycerol-3-phosphate acyltransferase epsilon (AGPAT5)
4. Cytidine triphosphate + PA(i-12:0/i-18:0) => CDP-DG(i-12:0/i-18:0) + Pyrophosphate; catalyst: Phosphatidate cytidylyltransferase 2 (CDS2); EC 2.7.7.41
5. CDP-DG(i-12:0/i-18:0) + Glycerol 3-phosphate => Cytidine monophosphate + PGP(i-12:0/i-18:0); catalyst: CDP-diacylglycerol--glycerol-3-phosphate 3-phosphatidyltransferase, mitochondrial (PGS1); EC 2.7.8.5
6. Water + PGP(i-12:0/i-18:0) => PG(i-12:0/i-18:0) + Phosphate; catalyst: Phosphatidylglycerophosphatase and protein-tyrosine phosphatase 1 (PTPMT1)
7. CDP-DG(i-13:0/a-17:0) + PG(i-12:0/i-18:0) => Cytidine monophosphate + CL(i-12:0/i-18:0/i-13:0/a-17:0); catalyst: Cardiolipin synthase (CRLS1)

## Linked pathways
Glycolysis via Dihydroxyacetone phosphate

## Proteins
Phosphatidate cytidylyltransferase 2 (CDS2, O95674); Cardiolipin synthase (CRLS1, Q9UJA2); CDP-diacylglycerol--glycerol-3-phosphate 3-phosphatidyltransferase, mitochondrial (PGS1, Q32NB8); Glycerol-3-phosphate acyltransferase 1, mitochondrial (GPAM, Q9HCL2); Glycerol-3-phosphate dehydrogenase [NAD(+)], cytoplasmic (GPD1, P21695); Phosphatidylglycerophosphatase and protein-tyrosine phosphatase 1 (PTPMT1, Q8WUK0); 1-acyl-sn-glycerol-3-phosphate acyltransferase epsilon (AGPAT5, Q9NUQ2)

## Metabolites
CDP-DG(i-12:0/i-18:0); CDP-DG(i-13:0/a-17:0); CL(i-12:0/i-18:0/i-13:0/a-17:0); Coenzyme A; Cytidine monophosphate; Cytidine triphosphate; Dihydroxyacetone phosphate; Glycerol 3-phosphate; Hydrogen Ion; Isododecanoyl-CoA; Isooctadecanoyl-CoA; LPA(i-12:0/0:0); NAD; NADH; PA(i-12:0/i-18:0); PG(i-12:0/i-18:0); PGP(i-12:0/i-18:0); Phosphate; Pyrophosphate; Water

## References
PMID 16678169, PMID 21173190, PMID 22409430, PMID 18238778, PMID 16460752, PMID 24549054, PMID 7772607, PMID 14702039, PMID 17974005